One subsystem of KBase model GCF_001641285.1, a genome-scale metabolic model of Dyella thiooxydans: 23 reactions and 22 genes.
The model file names no subsystems; reactions are grouped by the subsystem or pathway that their identifiers have in BiGG, VMH, KEGG or MetaCyc, so a group may be only a fragment of its pathway.

1. (2S,3S)-3-hydroxy-2-methylbutanoyl-CoA:NAD+ oxidoreductase, EC 1.1.1.178, 1.1.1.35
   NAD + 2-methyl-3-hydroxy-butyryl-CoA <=> NADH + H+ + 2-Methylacetoacetyl-CoA  (cytosol)
   Genes: ATSB10_RS04080 and ATSB10_RS07690 and ATSB10_RS05330

2. acetyl-CoA:propanoyl-CoA 2-C-acetyltransferase, EC 2.3.1.16, 2.3.1.9
   Acetyl-CoA + Propionyl-CoA <=> CoA + 2-Methylacetoacetyl-CoA  (cytosol)
   Genes: ATSB10_RS07480 and ATSB10_RS07505 and ATSB10_RS05335 and ATSB10_RS14850

3. 2-methylpropanoyl-CoA:enzyme N6-(dihydrolipoyl)lysine S-(2-methylpropanoyl)transferase, EC 2.3.1.168
   Dihydrolipoamide + Isobutyryl-CoA <=> CoA + S-(2-Methylpropionyl)-dihydrolipoamide  (cytosol)
   Genes: ATSB10_RS17415

4. rxn07431, EC 1.2.4.4
   Lipoamide + 2-Methyl-1-hydroxypropyl-TPP <=> TPP + S-(2-Methylpropionyl)-dihydrolipoamide  (cytosol)
   Genes: ATSB10_RS03255 and ATSB10_RS17420 and ATSB10_RS17425

5. rxn07434, EC 1.2.4.4
   TPP + H+ + 3MOP => CO2 + 2-Methyl-1-hydroxybutyl-TPP  (cytosol)
   Genes: ATSB10_RS03255 and ATSB10_RS17420 and ATSB10_RS17425

6. rxn07435, EC 1.2.4.4
   Lipoamide + 2-Methyl-1-hydroxybutyl-TPP <=> TPP + S-(2-Methylbutanoyl)-dihydrolipoamide-E  (cytosol)
   Genes: ATSB10_RS17420 and ATSB10_RS03255 and ATSB10_RS17425

7. rxn07433, EC 1.2.4.4
   Lipoamide + 3-Methyl-1-hydroxybutyl-TPP <=> TPP + S-(3-Methylbutanoyl)-dihydrolipoamide-E  (cytosol)
   Genes: ATSB10_RS03255 and ATSB10_RS17420 and ATSB10_RS17425

8. rxn07430, EC 1.2.4.4
   TPP + H+ + 3-Methyl-2-oxobutanoate => CO2 + 2-Methyl-1-hydroxypropyl-TPP  (cytosol)
   Genes: ATSB10_RS17420 and ATSB10_RS03255 and ATSB10_RS17425

9. rxn07432, EC 1.2.4.4
   TPP + H+ + 4MOP <=> CO2 + 3-Methyl-1-hydroxybutyl-TPP  (cytosol)
   Genes: ATSB10_RS17420 and ATSB10_RS03255 and ATSB10_RS17425

10. 3-methylbutanoyl-CoA:enzyme N6-(dihydrolipoyl)lysine S-(3-methylbutanoyl)transferase, EC 2.3.1.168
   Dihydrolipoamide + Isovaleryl-CoA <=> CoA + S-(3-Methylbutanoyl)-dihydrolipoamide-E  (cytosol)
   Genes: ATSB10_RS17415

11. (S)-2-methylbutanoyl-CoA:enzyme N6-(dihydrolipoyl)lysine S-(2-methylbutanoyl)transferase, EC 2.3.1.168
   Dihydrolipoamide + 2-Methylbutyryl-CoA <=> CoA + S-(2-Methylbutanoyl)-dihydrolipoamide-E  (cytosol)
   Genes: ATSB10_RS17415

12. (S)-3-Hydroxy-3-methylglutaryl-CoA hydro-lyase (trans-3-methylglutaconyl-CoA-forming), EC 4.2.1.18
   HMG-CoA <=> H2O + 3-Methylglutaconyl-CoA  (cytosol)
   Genes: ATSB10_RS07640

13. 3-Methylcrotonoyl-CoA:carbon-dioxide ligase (ADP-forming), EC 6.4.1.4
   ATP + H2CO3 + Dimethylacryloyl-CoA <=> ADP + Phosphate + H+ + 3-Methylglutaconyl-CoA  (cytosol)
   Genes: ATSB10_RS07645 or ATSB10_RS07595

14. L-Isoleucine:2-oxoglutarate aminotransferase, EC 2.6.1.42
   2-Oxoglutarate + L-Isoleucine <=> L-Glutamate + 3MOP  (cytosol)
   Genes: ATSB10_RS15235 and ATSB10_RS11420

15. L-Valine:2-oxoglutarate aminotransferase, EC 2.6.1.42, 2.6.1.6
   2-Oxoglutarate + L-Valine <=> L-Glutamate + 3-Methyl-2-oxobutanoate  (cytosol)
   Genes: ATSB10_RS15235 and ATSB10_RS11420

16. L-Leucine:2-oxoglutarate aminotransferase, EC 2.6.1.42, 2.6.1.6, 2.6.1.67
   2-Oxoglutarate + L-Leucine <=> L-Glutamate + 4MOP  (cytosol)
   Genes: ATSB10_RS15235 and ATSB10_RS11420

17. L-leucine:NAD+ oxidoreductase(deaminating), EC 1.4.1.9
   H2O + NAD + L-Leucine <=> NADH + NH3 + H+ + 4MOP  (cytosol)
   Genes: ATSB10_RS07370

18. L-Valine:NAD+ oxidoreductase(deaminating), EC 1.4.1.-, 1.4.1.23, 1.4.1.9
   H2O + NAD + L-Valine <=> NADH + NH3 + H+ + 3-Methyl-2-oxobutanoate  (cytosol)
   Genes: ATSB10_RS07370

19. (S)-3-Hydroxyisobutyryl-CoA hydro-lyase, EC 4.2.1.17
   H2O + Methacrylyl-CoA <=> (S)-3-Hydroxyisobutyryl-CoA  (cytosol)
   Genes: ATSB10_RS04080 and ATSB10_RS05995 and ATSB10_RS05975 and ATSB10_RS05330

20. (2S,3S)-3-Hydroxy-2-methylbutanoyl-CoA hydro-liase, EC 4.2.1.17
   2-methyl-3-hydroxy-butyryl-CoA <=> H2O + Tiglyl-CoA  (cytosol)
   Genes: ATSB10_RS04080 and ATSB10_RS05995 and ATSB10_RS05975 and ATSB10_RS05330

21. Branched-chain acyl-CoA dehydrogenase, EC 1.3.99.12
   FADH2 + Tiglyl-CoA => FAD + H+ + 2-Methylbutyryl-CoA  (cytosol)
   Genes: ATSB10_RS09570

22. 3-Methylbutanoyl-CoA:(acceptor) 2,3-oxidoreductase, EC 1.3.8.4, 1.3.99.10, 1.3.99.3
   FADH2 + Dimethylacryloyl-CoA => FAD + H+ + Isovaleryl-CoA  (cytosol)
   Genes: ATSB10_RS07470

23. (R)-Methylmalonyl-CoA CoA-carbonylmutase, EC 5.4.99.2
   L-methylmalonyl-CoA <=> Succinyl-CoA  (cytosol)
   Genes: ATSB10_RS07340

Genes: ATSB10_RS03255, ATSB10_RS17420, ATSB10_RS17425, ATSB10_RS09570, ATSB10_RS04080, ATSB10_RS07690, ATSB10_RS05330, ATSB10_RS17415, ATSB10_RS07640, ATSB10_RS15235, ATSB10_RS11420, ATSB10_RS07370, ATSB10_RS05995, ATSB10_RS05975, ATSB10_RS07470, ATSB10_RS07340, ATSB10_RS07645, ATSB10_RS07595, ATSB10_RS07480, ATSB10_RS07505, ATSB10_RS05335, ATSB10_RS14850

Subsystem: Valine, leucine and isoleucine degradation